Phosphatidylethanolamine Biosynthesis PE(20:2(11Z,14Z)/20:3(8Z,11Z,14Z)) (SMP0015477, PW016349)

Organism: Homo sapiens
Category: Metabolite Pathway / Metabolic

Description
Phosphatidylethanolamines (PE) are a class of phospholipids that incorporate a phosphoric acid headgroup into a diacylglycerol backbone. They are the second most abundant phospholipid in eukaryotic cell membranes, and contrary to phosphatidylcholine, it is concentrated with phosphatidylserine in the cell membrane's inner leaflet. In Homo sapiens, there exist two phosphatidylethanolamine biosynthesis pathways. In the visualization, all enzymes that are dark green in colour are membrane-localized. The first pathway synthesizes phosphatidylethanolamine from ethanolamine via the Kennedy pathway. First, the cytosol-localized enzyme choline/ethanolamine kinase catalyzes the conversion of choline into phosphocholine. Second, choline-phosphate cytidylyltransferase, localized to the endoplasmic reticulum membrane, catalyzes the conversion of phosphocholine to CDP-choline. Last, choline/ethanolaminephosphotransferase catalyzes phosphatidylcholine biosynthesis from CDP-choline. It requires either magnesium or manganese ions as cofactors. Phosphatidylethanolamine is also synthesized from phosphatidylserine at the mitochondrial inner membrane by phosphatidylserine decarboxylase. Phosphatidylserine, itself, is synthesized using a base-exchange reaction with phosphatidylcholine. This reaction is catalyzed by phosphatidylserine synthase which is located in the endoplasmic reticulum membrane.

Steps
1. L-Serine + PC(20:2(11Z,14Z)/20:3(8Z,11Z,14Z)) => Choline + PS(20:2(11Z,14Z)/20:3(8Z,11Z,14Z)); enzyme: Phosphatidylserine synthase 1 (PTDSS1); EC 2.7.8.-
2. PS(20:2(11Z,14Z)/20:3(8Z,11Z,14Z)) => PE(20:2(11Z,14Z)/20:3(8Z,11Z,14Z)) + Carbon dioxide; enzyme: Phosphatidylserine decarboxylase proenzyme (PISD)
3. Ethanolamine + Adenosine triphosphate => Adenosine diphosphate + Hydrogen Ion + O-Phosphoethanolamine; enzyme: Choline kinase alpha (CHKA); EC 2.7.1.82
4. Cytidine triphosphate + O-Phosphoethanolamine => CDP-Ethanolamine + Pyrophosphate; enzyme: Ethanolamine-phosphate cytidylyltransferase (PCYT2); EC 2.7.7.14
5. CDP-Ethanolamine + DG(20:2(11Z,14Z)/20:3(8Z,11Z,14Z)/0:0) => Cytidine monophosphate + PE(20:2(11Z,14Z)/20:3(8Z,11Z,14Z)); enzyme: Choline/ethanolaminephosphotransferase 1 (CEPT1)

Linked pathways
Phosphatidylcholine Biosynthesis via PC(20:2(11Z,14Z)/20:3(8Z,11Z,14Z))

Proteins
Phosphatidylserine synthase 1 (PTDSS1, P48651); Phosphatidylserine decarboxylase proenzyme (PISD, Q9UG56); Ethanolamine-phosphate cytidylyltransferase (PCYT2, Q99447); Choline/ethanolaminephosphotransferase 1 (CEPT1, Q9Y6K0); Choline kinase alpha (CHKA, P35790)

Metabolites
Adenosine diphosphate; Adenosine triphosphate; CDP-Ethanolamine; Carbon dioxide; Choline; Cytidine monophosphate; Cytidine triphosphate; DG(20:2(11Z,14Z)/20:3(8Z,11Z,14Z)/0:0); Ethanolamine; Hydrogen Ion; L-Serine; O-Phosphoethanolamine; PC(20:2(11Z,14Z)/20:3(8Z,11Z,14Z)); PE(20:2(11Z,14Z)/20:3(8Z,11Z,14Z)); PS(20:2(11Z,14Z)/20:3(8Z,11Z,14Z)); Pyrophosphate

References
PMID 22791820, PMID 10893425, PMID 19915674, PMID 1618328, PMID 16554811, PMID 15489334, PMID 9083101, PMID 14702039